Psychrobacter_sp__A1_bc48__testmultiplegenomes_RAST_fbamodel_SEED_model (TheMEMOLab/SalmonMicrobialGenomeAtlas_SMGA): Amino sugar and nucleotide sugar metabolism
Organism: Psychrobacter sp.
6 reactions and 5 genes.
The model file names no subsystems; reactions are grouped by the subsystem or pathway that their identifiers have in BiGG, VMH, KEGG or MetaCyc, so a group may be only a fragment of its pathway.

reaction | equation | compartment | EC | gene rule | PMID
rxn02285_c0: UDP-N-acetylmuramate:NADP+ oxidoreductase | NADP + UDP-MurNAc <-> NADPH + H+ + UDP-N-acetylglucosamine enolpyruvate | cytosol_0 | 1.1.1.158, 1.3.1.98 | Psychrobacter_sp._A1_bc48__testmultiplegenomes.RAST.CDS.1592 | -
rxn00016_c0: chitobiose N acetylglucosaminohydrolase | H2O + Chitobiose -> 2 N-Acetyl-D-glucosamine | cytosol_0 | 3.2.1.52 | Psychrobacter_sp._A1_bc48__testmultiplegenomes.RAST.CDS.621 | -
rxn03638_c0: Acetyl-CoA:D-glucosamine-1-phosphate N-acetyltransferase | Acetyl-CoA + D-Glucosamine1-phosphate -> CoA + H+ + N-Acetyl-D-glucosamine1-phosphate | cytosol_0 | 2.3.1.157 | Psychrobacter_sp._A1_bc48__testmultiplegenomes.RAST.CDS.90 and Psychrobacter_sp._A1_bc48__testmultiplegenomes.RAST.CDS.90 | -
rxn00293_c0: UTP:N-acetyl-alpha-D-glucosamine-1-phosphate uridylyltransferase | UTP + N-Acetyl-D-glucosamine1-phosphate -> PPi + UDP-N-acetylglucosamine | cytosol_0 | 2.7.7.23 | Psychrobacter_sp._A1_bc48__testmultiplegenomes.RAST.CDS.90 and Psychrobacter_sp._A1_bc48__testmultiplegenomes.RAST.CDS.90 | -
rxn00461_c0: Phosphoenolpyruvate UDP N acetyl D glucosamine 1 carboxyvinyl transferase | UDP-N-acetylglucosamine + Phosphoenolpyruvate -> Phosphate + UDP-N-acetylglucosamine enolpyruvate | cytosol_0 | 2.5.1.7 | Psychrobacter_sp._A1_bc48__testmultiplegenomes.RAST.CDS.2976 | -
rxn01485_c0: D-Glucosamine 1-phosphate 1,6-phosphomutase | D-Glucosamine1-phosphate <-> D-Glucosamine phosphate | cytosol_0 | 5.4.2.10 | Psychrobacter_sp._A1_bc48__testmultiplegenomes.RAST.CDS.1513 | -

Genes: Psychrobacter_sp._A1_bc48__testmultiplegenomes.RAST.CDS.1592, Psychrobacter_sp._A1_bc48__testmultiplegenomes.RAST.CDS.2976, Psychrobacter_sp._A1_bc48__testmultiplegenomes.RAST.CDS.621, Psychrobacter_sp._A1_bc48__testmultiplegenomes.RAST.CDS.90, Psychrobacter_sp._A1_bc48__testmultiplegenomes.RAST.CDS.1513